One subsystem of m-thermo (biosustain/CO2_fixation_models), a genome-scale metabolic model of an organism or community that the file does not name: 65 reactions and 37 genes.

1. 1-tetradecanoyl-sn-glycerol 3-phosphate O-acyltransferase (n-C12:0), EC 2.3.1.51
   Dodecanoyl-[acyl-carrier-protein] + 1-dodecanoyl-sn-glycerol-3-phosphate → Acyl-carrier-protein + 1,2-didodecanoyl-sn-glycerol-3-phosphate  (cytoplasm)
   Genes: Moth_1330

2. diacylglycerol kinase (n-C12:0), EC 2.7.1.107
   Adenosine-5'-triphosphate + 1,2-Diacyl-sn-glycerol-didodecanoyl ⇌ Adenosine-5'-diphosphate + 1,2-didodecanoyl-sn-glycerol-3-phosphate  (cytoplasm)
   Genes: Moth_0596

3. diacylglycerol kinase (n-C14:0), EC 2.7.1.107
   Adenosine-5'-triphosphate + 1,2-Diacyl-sn-glycerol-ditetradecanoyl ⇌ Adenosine-5'-diphosphate + 1,2-ditetradecanoyl-sn-glycerol-3-phosphate  (cytoplasm)
   Genes: Moth_0596

4. diacylglycerol kinase (n-C16:0), EC 2.7.1.107
   Adenosine-5'-triphosphate + 1,2-Diacyl-sn-glycerol-dihexadecanoyl ⇌ Adenosine-5'-diphosphate + 1,2-dihexadecanoyl-sn-glycerol-3-phosphate  (cytoplasm)
   Genes: Moth_0596

5. diacylglycerol kinase (n-C16:1), EC 2.7.1.107
   Adenosine-5'-triphosphate + 1,2-Diacyl-sn-glycerol-dihexadec-9-enoyl ⇌ Adenosine-5'-diphosphate + 1,2-dihexadec-9-enoyl-sn-glycerol-3-phosphate  (cytoplasm)
   Genes: Moth_0596

6. diacylglycerol kinase (n-C18:0), EC 2.7.1.107
   Adenosine-5'-triphosphate + 1,2-Diacyl-sn-glycerol-dioctadecanoyl ⇌ Adenosine-5'-diphosphate + 1,2-dioctadecanoyl-sn-glycerol-3-phosphate  (cytoplasm)
   Genes: Moth_0596

7. diacylglycerol kinase (n-C18:1), EC 2.7.1.107
   Adenosine-5'-triphosphate + 1,2-Diacyl-sn-glycerol-dioctadec-11-enoyl ⇌ Adenosine-5'-diphosphate + 1,2-dioctadec-11-enoyl-sn-glycerol-3-phosphate  (cytoplasm)
   Genes: Moth_0596

8. diacylglycerol kinase (n-C14:1), EC 2.7.1.107
   Adenosine-5'-triphosphate + 1,2-Diacyl-sn-glycerol-ditetradec-7-enoyl ⇌ Adenosine-5'-diphosphate + 1,2-ditetradec-7-enoyl-sn-glycerol-3-phosphate  (cytoplasm)
   Genes: Moth_0596

9. 1-tetradecanoyl-sn-glycerol 3-phosphate O-acyltransferase (n-C14:0), EC 2.3.1.51
   Tetradecanoyl-[acp] + 1-tetradecanoyl-sn-glycerol-3-phosphate → Acyl-carrier-protein + 1,2-ditetradecanoyl-sn-glycerol-3-phosphate  (cytoplasm)
   Genes: Moth_1330

10. 1-hexadecanoyl-sn-glycerol 3-phosphate O-acyltransferase (n-C16:0), EC 2.3.1.51
   Palmitoyl-ACP + 1-hexadecanoyl-sn-glycerol-3-phosphate → Acyl-carrier-protein + 1,2-dihexadecanoyl-sn-glycerol-3-phosphate  (cytoplasm)
   Genes: Moth_1330

11. 1-hexadec-7-enoyl-sn-glycerol 3-phosphate O-acyltransferase (n-C16:1), EC 2.3.1.51
   1-hexadec-9-enoyl-sn-glycerol-3-phosphate + Hexadecenoyl-ACP → Acyl-carrier-protein + 1,2-dihexadec-9-enoyl-sn-glycerol-3-phosphate  (cytoplasm)
   Genes: Moth_1330

12. 1-octadecanoyl-sn-glycerol 3-phosphate O-acyltransferase (n-C18:0), EC 2.3.1.51
   Octadecanoyl-ACP + 1-octadecanoyl-sn-glycerol-3-phosphate → Acyl-carrier-protein + 1,2-dioctadecanoyl-sn-glycerol-3-phosphate  (cytoplasm)
   Genes: Moth_1330

13. 1-octadec-7-enoyl-sn-glycerol 3-phosphate O-acyltransferase (n-C18:1), EC 2.3.1.51
   Oleoyl-[acyl-carrier-protein] + 1-octadec-11-enoyl-sn-glycerol-3-phosphate → Acyl-carrier-protein + 1,2-dioctadec-11-enoyl-sn-glycerol-3-phosphate  (cytoplasm)
   Genes: Moth_1330

14. N-Acetylmuramoyl-Ala amidohydrolase, EC 3.5.1.28
   Water + N-Acetyl-D-muramoyl-L-alanine ⇌ L-Alanine + N-Acetyl-D-muramoate  (cytoplasm)
   Genes: Moth_0991 or Moth_1272

15. UDP-N-acetylmuramate:L-alanine ligase (ADP-forming), EC 6.3.2.8
   Adenosine-5'-triphosphate + L-Alanine + UDP-N-acetylmuramic acid → Orthophosphoric-acid + Proton + Adenosine-5'-diphosphate + UDP-N-acetylmuramoyl-L-alanine  (cytoplasm)
   Genes: Moth_0844

16. glycogen phosphorylase, EC 2.4.1.1
   5 Orthophosphoric-acid + Glycogen + 5 Proton → 5 D-Glucose1-phosphate + Water  (cytoplasm)
   Genes: Moth_1852

17. glucose-1-phosphate adenylyltransferase, EC 2.7.7.27
   Adenosine-5'-triphosphate + D-Glucose1-phosphate → Pyrophosphate + ADPglucose  (cytoplasm)
   Genes: Moth_0757

18. glycogen synthase (ADPGlc), EC 2.4.1.21
   5 ADPglucose + Water → 5 Adenosine-5'-diphosphate + Glycogen  (cytoplasm)
   Genes: Moth_1936

19. Phosphoenolpyruvate:UDP-N-acetyl-D-glucosamine, EC 2.5.1.7
   Phosphoenolpyruvate + UDP-N-acetylglucosamine ⇌ Orthophosphoric-acid + Proton + UDP-N-acetyl-3-O-1-carboxyvinyl-D-glucosamine  (cytoplasm)
   Genes: Moth_2375 or Moth_0846

20. UDP-N-acetylmuramate:NADP+ oxidoreductase, EC 1.1.1.158
   Nicotinamideadeninedinucleotidephosphate-reduced + Proton + UDP-N-acetyl-3-O-1-carboxyvinyl-D-glucosamine → Nicotinamideadeninedinucleotidephosphate + UDP-N-acetylmuramic acid  (cytoplasm)
   Genes: Moth_0845

21. dTDP-6-deoxy-L-mannose:NADP+ 4-oxidoreductase, EC 1.1.1.133
   Nicotinamideadeninedinucleotidephosphate + dTDP-rhamnose ⇌ Nicotinamideadeninedinucleotidephosphate-reduced + Proton + dTDP-4-oxo-L-rhamnose  (cytoplasm)
   Genes: Moth_0164

22. dTDP-4-dehydro-6-deoxy-D-glucose 3,5-epimerase, EC 5.1.3.13
   dTDP-4-dehydro-6-deoxy-D-galactose ⇌ dTDP-4-oxo-L-rhamnose  (cytoplasm)
   Genes: Moth_0165

23. UDP-N-acetylmuramoyl-L-alanine:D-glutamate ligase(ADP-forming), EC 6.3.2.9
   Adenosine-5'-triphosphate + D-2-Aminoglutaric-acid + UDP-N-acetylmuramoyl-L-alanine → Orthophosphoric-acid + Proton + Adenosine-5'-diphosphate + UDP-N-acetylmuramoyl-L-alanyl-D-glutamate  (cytoplasm)
   Genes: Moth_0841

24. UDP-N-acetylmuramoyl-L-alanyl-D-glutamyl-meso-2,6-diaminopimelate synthetase, EC 6.3.2.13
   Adenosine-5'-triphosphate + meso-2-6-Diaminoheptanedioate + UDP-N-acetylmuramoyl-L-alanyl-D-glutamate → Orthophosphoric-acid + Proton + Adenosine-5'-diphosphate + UDP-N-acetylmuramoyl-L-alanyl-D-gamma-glutamyl-meso-2-6-diaminopimelate  (cytoplasm)
   Genes: Moth_0838

25. UDP-N-acetylmuramoyl-L-alanyl-D-glutamyl-meso-2,6-, EC 6.3.2.10
   Adenosine-5'-triphosphate + D-Ala-D-Ala + UDP-N-acetylmuramoyl-L-alanyl-D-gamma-glutamyl-meso-2-6-diaminopimelate → Orthophosphoric-acid + Proton + Adenosine-5'-diphosphate + UDP-N-acetylmuramoyl-L-alanyl-D-glutamyl-meso-2-6-diaminopimeloyl-D-alanyl-D-alanine  (cytoplasm)
   Genes: Moth_0839

26. phospho-N-acetylmuramoyl-pentapeptide-transferase (meso-2,6-diaminopimelate), EC 2.7.8.13
   Undecaprenylphosphate + UDP-N-acetylmuramoyl-L-alanyl-D-glutamyl-meso-2-6-diaminopimeloyl-D-alanyl-D-alanine ⇌ 5'Uridylic-acid + Undecaprenyl-diphospho-N-acetylmuramoyl-L-alanyl-D-glutamyl-meso-2-6-diaminopimeloyl-D-alanyl-D-alanine  (cytoplasm)
   Genes: Moth_0840

27. UDP-N-acetylglucosamine-N-acetylmuramyl-(pentapeptide)pyrophosphoryl-undecaprenol N-acetylglucosamine transferase, EC 2.4.1.227
   UDP-N-acetylglucosamine + Undecaprenyl-diphospho-N-acetylmuramoyl-L-alanyl-D-glutamyl-meso-2-6-diaminopimeloyl-D-alanyl-D-alanine ⇌ Uridine-5'-diphosphate + Undecaprenyl-diphospho-N-acetylmuramoyl-N-acetylglucosamine-L-ala-D-glu-meso-2-6-diaminopimeloyl-D-ala-D-ala  (cytoplasm)
   Genes: Moth_0843

28. Peptidoglycan subunit synthesis
   Undecaprenyl-diphospho-N-acetylmuramoyl-N-acetylglucosamine-L-ala-D-glu-meso-2-6-diaminopimeloyl-D-ala-D-ala → Peptidoglycan subunit + Bactoprenyl-diphosphate  (cytoplasm)
   Genes: Moth_1710

29. Undecaprenyl-diphosphate phosphohydrolase, EC 3.6.1.27
   Water + Bactoprenyl-diphosphate → Orthophosphoric-acid + Proton + Undecaprenylphosphate  (cytoplasm)
   Genes: Moth_0571

30. UDP-N-acetylglucosamine:undecaprenylphosphate N-acetylglucosamine -1-phosphate transferase
   UDP-N-acetylglucosamine + Undecaprenylphosphate ⇌ 5'Uridylic-acid + Undecaprenyl-diphospho N-acetyl-glucosamine  (cytoplasm)
   Genes: Moth_0218

31. teichoic acid synthesis (n45 unlinked GalNAc-GlcA-repeated)
   45 UDP-N-acetyl-D-galactosamine + 45 UDP-D-glucuronate + 45 Proton ⇌ 45 Uridine-5'-diphosphate + 45 5'Uridylic-acid + teichuronic acid (GlcA + GalNac, 45 repeating unit)  (cytoplasm)
   Genes: Moth_1710

32. Acetyl-CoA:D-glucosamine-1-phosphate N-acetyltransferase, EC 2.3.1.157
   Acetyl-coenzyme A + D-Glucosamine1-phosphate → CoenzymeA + Proton + N-Acetyl-D-glucosamine1-phosphate  (cytoplasm)
   Genes: Moth_0075

33. UTP:N-acetyl-alpha-D-glucosamine-1-phosphate uridylyltransferase, EC 2.7.7.23
   Uridine-triphosphate + N-Acetyl-D-glucosamine1-phosphate → Pyrophosphate + UDP-N-acetylglucosamine  (cytoplasm)
   Genes: Moth_0075

34. lipoteichoic acid synthesis (n24 linked N-acetylglucosamine substituted)
   diglucosyl-1,2 diacylglycerol + 2400 UDP-N-acetylglucosamine + 2400 CDPglycerol → 2400 Cytidylic-acid + lipoteichoic acid (n=24), linked, N-acetyl-D-glucosamine + 2400 Uridine-5'-diphosphate  (cytoplasm)
   Genes: Moth_0215 and Moth_0218

35. glycerol teichoic acid synthesis (n45 unlinked unsubstituted)
   UDP-N-acetylglucosamine + 45 CDPglycerol + UDP-N-acetyl-D-mannosamine + 2 Water → 45 Cytidylic-acid + glycerol teichoic acid (n=45), unlinked, unsubstituted + Uridine-5'-diphosphate + 5'Uridylic-acid  (cytoplasm)
   Genes: Moth_1710

36. glycerol teichoic acid synthesis (n45 unlinked D-ala substituted)
   45 Adenosine-5'-triphosphate + 45 D-Alanine + UDP-N-acetylglucosamine + 45 CDPglycerol + UDP-N-acetyl-D-mannosamine + Water → 45 Adenosine-5'-phosphate + 45 Cytidylic-acid + glycerol teichoic acid (n=45), unlinked, D-ala substituted + 45 Pyrophosphate + Uridine-5'-diphosphate + 5'Uridylic-acid  (cytoplasm)
   Genes: Moth_1710

37. glycerol teichoic acid synthesis (n45 unlinked glucose substituted)
   45 UDP-alpha-D-glucose + UDP-N-acetylglucosamine + 45 CDPglycerol + UDP-N-acetyl-D-mannosamine + H2O → 45 Cytidylic-acid + glycerol teichoic acid (n=45), unlinked, glucose substituted + 46 Uridine-5'-diphosphate + 5'Uridylic-acid  (cytoplasm)
   Genes: Moth_1710

38. UDP-N-acetylglucosamine 2-epimerase, EC 5.1.3.14
   UDP-N-acetylglucosamine ⇌ UDP-N-acetyl-D-mannosamine  (cytoplasm)
   Genes: Moth_2387

39. UDP-N-acetyl-D-glucosamine 4-epimerase, EC 5.1.3.7
   UDP-N-acetylglucosamine ⇌ UDP-N-acetyl-D-galactosamine  (cytoplasm)
   Genes: Moth_0673 or Moth_0751

40. minor teichoic acid synthesis (n30 acetylgalactosamine glucose phosphate)
   Water + 30 UDP-alpha-D-glucose + 30 UDP-N-acetyl-D-galactosamine → minor teichoic acid (acetylgalactosamine glucose phosphate n=30) + 30 Uridine-5'-diphosphate + 30 5'Uridylic-acid  (cytoplasm)
   Genes: Moth_1710

41. 1-acylglycerol-3-phosphate O-acyltransferase, EC 2.3.1.51
   0.01 1-Acyl-sn-glycerol 3-phosphate + 0.0127 Tetradecanoyl-CoA-(n-C14:0CoA) + 0.3812 Iso-C15:0 CoA Isopentadecanoyl-CoA + 0.023 Anteiso-C15:0 CoA Anteisopentadecanoyl-CoA + 0.2133 Palmitoyl-CoA-(n-C16:0CoA) + 0.3 Anteiso-C17:0 CoA Anteisoheptadecanoyl-CoA + 0.0191 Hexadecenoyl-CoA + 0.0372 Stearoyl-CoA-(n-C18:0CoA) + 0.0134 Octadecenoyl-CoA ⇌ CoenzymeA + 0.01 1,2-diacyl-sn-glycerol 3-phosphate  (cytoplasm)
   Genes: Moth_1075

42. phosphatidic acid phosphatase, EC 3.1.3.4
   Water + 0.01 1,2-diacyl-sn-glycerol 3-phosphate → Orthophosphoric-acid + 0.01 1,2-Diacyl-sn-glycerol  (cytoplasm)
   Genes: Moth_1710

43. UDP-glucosyltransferase diglucosyldiacylglycerol synthesis
   2 UDP-alpha-D-glucose + 0.01 1,2-Diacyl-sn-glycerol → 0.01 diglucosyl-1,2 diacylglycerol + 2 Uridine-5'-diphosphate  (cytoplasm)
   Genes: Moth_0841 and Moth_0843 and Moth_0844 and Moth_0846

44. lipoteichoic acid synthesis (n24 linked glucose substituted)
   diglucosyl-1,2 diacylglycerol + 2400 UDP-alpha-D-glucose + 2400 CDPglycerol → 2400 Cytidylic-acid + lipoteichoic acid (n=24), linked, glucose substituted + 2400 Uridine-5'-diphosphate  (cytoplasm)
   Genes: Moth_0215 and Moth_0218

45. lipoteichoic acid synthesis (n24 unlinked D-alanine substituted)
   2400 Water + 2400 Adenosine-5'-triphosphate + diglucosyl-1,2 diacylglycerol + 2400 D-Alanine + 2400 CDPglycerol → 2400 Adenosine-5'-phosphate + 2400 Cytidylic-acid + lipoteichoic acid (n=24), linked, D-alanine substituted + 2400 Pyrophosphate  (cytoplasm)
   Genes: Moth_0215 and Moth_0218

46. lipoteichoic acid synthesis (n24 linked unsubstituted)
   diglucosyl-1,2 diacylglycerol + 2400 CDPglycerol → 2400 Cytidylic-acid + lipoteichoic acid (n=24), linked, unsubstituted  (cytoplasm)
   Genes: Moth_0215 and Moth_0218

47. UDP-glucosyltransferase monoglucosyldiacylglycerol synthesis
   UDP-alpha-D-glucose + 0.01 1,2-Diacyl-sn-glycerol → 0.01 monoglucosyl-1,2 diacylglycerol + Uridine-5'-diphosphate  (cytoplasm)
   Genes: Moth_0841 and Moth_0843 and Moth_0844 and Moth_0846

48. UDP-glucosyltransferase triglucosyldiacylglycerol synthesis
   3 UDP-alpha-D-glucose + 0.01 1,2-Diacyl-sn-glycerol → 0.01 triglucosyl-1,2 diacylglycerol + 3 Uridine-5'-diphosphate  (cytoplasm)
   Genes: Moth_0841 and Moth_0843 and Moth_0844 and Moth_0846

49. phosphatidate_cytidylyltransferase, EC 2.7.7.41
   Cytidine-triphosphate + 0.01 1,2-diacyl-sn-glycerol 3-phosphate + Proton → Pyrophosphate + 0.01 CDP-diacylglycerol  (cytoplasm)
   Genes: Moth_1710

50. CDP-diacylglycerol sn-glycerol-3-phosphate-3-phosphatidyltransferase, EC 2.7.8.5
   CDP-diacylglycerol + L-Glycerol-1-phosphate → Cytidylic-acid + Proton + Phosphatidylglycerophosphate  (cytoplasm)
   Genes: Moth_1075

51. Phosphatidylglycerophosphate_phosphohydrolase, EC 3.1.3.27
   Water + 0.01 Phosphatidylglycerophosphate → 0.01 phosphatidylglycerol + Orthophosphoric-acid  (cytoplasm)
   Genes: Moth_1710

52. cardiolipin synthase, EC 2.7.8.-
   2 phosphatidylglycerol → Cardiolipin (cdlp_MT) + 100 Glycerol  (cytoplasm)
   Genes: Moth_1075

53. lysylphosphatidylglycerol synthesis
   100 Adenosine-5'-triphosphate + 100 Lysine + phosphatidylglycerol → 100 Adenosine-5'-phosphate + lysylphophatidylglycerol + 100 Pyrophosphate  (cytoplasm)
   Genes: Moth_0215 and Moth_0218

54. CDP-diacylglycerol serine O-phosphatidyltransferase, EC 2.7.8.8
   L-Serine + 0.01 CDP-diacylglycerol → Cytidylic-acid + 0.01 phosphatidylserine  (cytoplasm)
   Genes: Moth_1075

55. phosphatidylserine_decarboxylase, EC 4.1.1.65
   0.01 phosphatidylserine → 0.01 phosphatidylethanolamine + Carbon-dioxide  (cytoplasm)
   Genes: Moth_1710

56. glycerol-3-phosphate cytidylyltransferase, EC 2.7.7.39
   Cytidine-triphosphate + L-Glycerol-1-phosphate → Pyrophosphate + CDPglycerol  (cytoplasm)
   Genes: Moth_1039

57. glycerol-3-phosphate O-acyltransferase
   0.0127 Tetradecanoyl-CoA-(n-C14:0CoA) + 0.3812 Iso-C15:0 CoA Isopentadecanoyl-CoA + 0.023 Anteiso-C15:0 CoA Anteisopentadecanoyl-CoA + 0.2133 Palmitoyl-CoA-(n-C16:0CoA) + 0.3 Anteiso-C17:0 CoA Anteisoheptadecanoyl-CoA + 0.0191 Hexadecenoyl-CoA + 0.0372 Stearoyl-CoA-(n-C18:0CoA) + 0.0134 Octadecenoyl-CoA + 0.01 L-Glycerol-1-phosphate → CoenzymeA + 0.01 1-Acyl-sn-glycerol 3-phosphate  (cytoplasm)
   Genes: Moth_1321 and Moth_0944

58. glutamine-fructose-6-phosphate transaminase, EC 2.6.1.16
   L-Glutamine + D-fructose-6-phosphate ⇌ L-Glutamate + d-glucosamine-6-phosphate  (cytoplasm)
   Genes: Moth_2245

59. D-Glucosamine 1-phosphate 1,6-phosphomutase, EC 5.4.2.10
   D-Glucosamine1-phosphate ⇌ d-glucosamine-6-phosphate  (cytoplasm)
   Genes: Moth_2246

60. L-Glutamate racemase, EC 5.1.1.3
   L-Glutamate ⇌ D-2-Aminoglutaric-acid  (cytoplasm)
   Genes: Moth_0518

61. 4-hydroxy-2-oxopentanoate pyruvate-lyase, EC 4.1.3.39
   Pyroracemic-acid + Acetaldehyde ⇌ 4-Hydroxy-2-oxovalerate  (cytoplasm)
   Genes: Moth_1775

62. CTP:N-acylneuraminate cytidylyltransferase, EC 2.7.7.43
   Cytidine-triphosphate + N-Acetylneuraminic acid → Pyrophosphate + CMP-N-acetylneuraminate  (cytoplasm)
   Genes: Moth_0758

63. dTDPglucose 4,6-hydro-lyase, EC 4.2.1.46
   dTDP-alpha-D-glucose → Water + dTDP-4-dehydro-6-deoxy-D-galactose  (cytoplasm)
   Genes: Moth_0163

64. Undecaprenyl diphosphate synthase, EC 2.5.1.31
   trans,-trans-farnesyl diphosphate + 8 Isopentenyldiphosphate → 8 Pyrophosphate + Bactoprenyl-diphosphate  (cytoplasm)
   Genes: Moth_1038

65. 1-tetradec-7-enoyl-sn-glycerol 3-phosphate O-acyltransferase (n-C14:1), EC 2.3.1.51
   Tetradecenoyl-ACP + 1-tetradec-7-enoyl-sn-glycerol-3-phosphate → Acyl-carrier-protein + 1,2-ditetradec-7-enoyl-sn-glycerol-3-phosphate  (cytoplasm)
   Genes: Moth_1330

Subsystem: Cell Envelope Biosynthesis